One subsystem of miBC2022_Anaerotardibacter_muris_CLA_AA_M13-draft (thh32/MiMiC2), a genome-scale metabolic model of an organism or community that the file does not name: 9 reactions and 4 genes.

- L-Aspartate + Carbamoylphosphate <-> H+ + Phosphate + N-Carbamoyl-L-aspartate in the cytosol. Carbamoyl-phosphate:L-aspartate carbamoyltransferase (EC 2.1.3.2), encoded by NODE_3_length_236490_cov_50.923722_209777_208875.
- H2O + S-Dihydroorotate <-> H+ + N-Carbamoyl-L-aspartate in the cytosol. (S)-Dihydroorotate amidohydrolase (EC 3.5.2.3), encoded by NODE_3_length_236490_cov_50.923722_208858_207584.
- S-Dihydroorotate + Ubiquinone-8 -> Orotate + Ubiquinol-8 in the cytosol. (S)-dihydroorotate:quinone oxidoreductase (EC 1.3.98.1, 1.3.3.1), encoded by NODE_3_length_236490_cov_50.923722_206698_205799.
- PRPP + Orotate -> H+ + PPi + Orotidylic acid in the cytosol. Orotidine-5'-phosphate:diphosphate phospho-alpha-D-ribosyl-transferase (EC 2.4.2.10), encoded by NODE_5_length_169996_cov_67.907809_40710_40042.
- H+ + Orotidylic acid -> CO2 + UMP in the cytosol. orotidine-5'-phosphate carboxy-lyase (UMP-forming) (EC 4.1.1.23), no gene assigned.
- S-Dihydroorotate + Menaquinone 8 -> Orotate + Menaquinol 8 in the cytosol. dihydroorotic acid (menaquinone-8) (EC 1.3.98.1, 1.3.3.1), encoded by NODE_3_length_236490_cov_50.923722_206698_205799.
- PRPP + 5-FU -> PPi + 5-Fluorouridine monophosphate in the cytosol. 5-fluorouridine monophosphate:diphosphate phospho-alpha-D-ribosyl-transferase (EC 2.4.2.10), encoded by NODE_5_length_169996_cov_67.907809_40710_40042.
- Fumarate + S-Dihydroorotate -> Succinate + Orotate in the cytosol. Fumarate dependent DHORD (EC 1.3.98.1, 1.3.3.1), encoded by NODE_3_length_236490_cov_50.923722_206698_205799.
- O2 + S-Dihydroorotate -> H2O2 + Orotate in the cytosol. Dihydroorotate dehydrogenase (EC 1.3.98.1, 1.3.3.1), encoded by NODE_3_length_236490_cov_50.923722_206698_205799.

Genes: NODE_3_length_236490_cov_50.923722_209777_208875, NODE_5_length_169996_cov_67.907809_40710_40042, NODE_3_length_236490_cov_50.923722_208858_207584, NODE_3_length_236490_cov_50.923722_206698_205799

Subsystem: UMP biosynthesis II